370_genome (pavan-kumar-s/community_modelling): D-xylose degradation I
Organism: an organism or community that the file does not name
7 reactions and 2 genes.

1. D-glucose aldose-ketose-isomerase, EC 5.3.1.5
   D-Glucose ⇌ D-Fructose  (cytosol)
   Genes: NODE_2_314062_312749

2. D-glucose aldose-ketose-isomerase, EC 5.3.1.5
   beta-D-Glucose ⇌ D-Fructose  (cytosol)
   Genes: NODE_2_314062_312749

3. alpha-D-Glucose aldose-ketose-isomerase, EC 5.3.1.5
   ALPHA-D-GLUCOSE ⇌ D-Fructose  (cytosol)
   Genes: NODE_2_314062_312749

4. D-xylose aldose-ketose-isomerase, EC 5.3.1.5
   Xylose ⇌ D-Lyxulose  (cytosol)
   Genes: NODE_2_314062_312749

5. ATP:D-xylulose 5-phosphotransferase, EC 2.7.1.17
   ATP + D-Lyxulose → H+ + ADP + D-Xylulose5-phosphate  (cytosol)
   Genes: NODE_1_1230922_1229657

6. D-xylose aldose-ketose-isomerase, EC 5.3.1.5
   alpha-D-Xylose ⇌ D-Lyxulose  (cytosol)
   Genes: NODE_2_314062_312749

7. D-xylose aldose-ketose-isomerase, EC 5.3.1.5
   beta-D-Xylose ⇌ D-Lyxulose  (cytosol)
   Genes: NODE_2_314062_312749